Biosynthesis of nucleotide sugars - Qipengyuania citrea
KEGG pathway qci01250
Organism: Qipengyuania citrea (Prokaryotes > Bacteria > Alphaproteobacteria > Qipengyuania)
Projected from a reference pathway through KEGG orthologs, so not all of it need apply to this organism.
Class: Pathway map

## UDP-MurNAc biosynthesis, Fru-6P => UDP-MurNAc (module M00995, complete in this genome)
(1) D-Fructose 6-phosphate => D-Glucosamine 6-phosphate. L-Glutamine + D-Fructose 6-phosphate <=> L-Glutamate + D-Glucosamine 6-phosphate (R00768, EC 2.6.1.16). Catalysed by glutamine---fructose-6-phosphate transaminase (isomerizing): glmS (NCF85_02870).
(2) D-Glucosamine 6-phosphate => alpha-D-Glucosamine 1-phosphate. alpha-D-Glucosamine 1-phosphate <=> D-Glucosamine 6-phosphate (R02060, EC 5.4.2.10). Catalysed by phosphoglucosamine mutase: glmM (NCF85_11750).
(3) alpha-D-Glucosamine 1-phosphate => N-Acetyl-alpha-D-glucosamine 1-phosphate. Acetyl-CoA + alpha-D-Glucosamine 1-phosphate <=> CoA + N-Acetyl-alpha-D-glucosamine 1-phosphate (R05332, EC 2.3.1.157). Catalysed by bifunctional UDP-N-acetylglucosamine pyrophosphorylase / glucosamine-1-phosphate N-acetyltransferase: glmU (NCF85_03170).
(4) N-Acetyl-alpha-D-glucosamine 1-phosphate => UDP-N-acetyl-alpha-D-glucosamine. UTP + N-Acetyl-alpha-D-glucosamine 1-phosphate <=> Diphosphate + UDP-N-acetyl-alpha-D-glucosamine (R00416, EC 2.7.7.23). Catalysed by bifunctional UDP-N-acetylglucosamine pyrophosphorylase / glucosamine-1-phosphate N-acetyltransferase: glmU.
(5) UDP-N-acetyl-alpha-D-glucosamine => UDP-N-acetyl-3-(1-carboxyvinyl)-D-glucosamine. Phosphoenolpyruvate + UDP-N-acetyl-alpha-D-glucosamine <=> UDP-N-acetyl-3-(1-carboxyvinyl)-D-glucosamine + Orthophosphate (R00660, EC 2.5.1.7). Catalysed by UDP-N-acetylglucosamine 1-carboxyvinyltransferase: murA (NCF85_16455).
(6) UDP-N-acetyl-3-(1-carboxyvinyl)-D-glucosamine => UDP-N-acetylmuramate. UDP-N-acetylmuramate + NAD+ <=> UDP-N-acetyl-3-(1-carboxyvinyl)-D-glucosamine + NADH + H+ (R03191, EC 1.3.1.98). Catalysed by UDP-N-acetylmuramate dehydrogenase: murB (NCF85_02415). Alternatively: UDP-N-acetylmuramate + NADP+ <=> UDP-N-acetyl-3-(1-carboxyvinyl)-D-glucosamine + NADPH + H+ (R03192, EC 1.3.1.98). Catalysed by UDP-N-acetylmuramate dehydrogenase: murB.

## dTDP-L-Rha biosynthesis, Glc-1P => dTDP-L-Rha (module M00793, complete in this genome)
(1) D-Glucose 1-phosphate => dTDP-glucose. dTTP + D-Glucose 1-phosphate <=> Diphosphate + dTDP-glucose (R02328, EC 2.7.7.24). Catalysed by glucose-1-phosphate thymidylyltransferase: rfbA (NCF85_11520).
(2) dTDP-glucose => dTDP-4-oxo-6-deoxy-D-glucose. dTDP-glucose <=> dTDP-4-oxo-6-deoxy-D-glucose + H2O (R06513, EC 4.2.1.46). Catalysed by dTDP-glucose 4,6-dehydratase: rfbB (NCF85_11535).
(3) dTDP-4-oxo-6-deoxy-D-glucose <=> dTDP-4-dehydro-beta-L-rhamnose (R06514, EC 5.1.3.13). Catalysed by dTDP-4-dehydrorhamnose 3,5-epimerase: rfbC (NCF85_11525).
(4) dTDP-4-dehydro-beta-L-rhamnose => dTDP-L-rhamnose. dTDP-L-rhamnose + NADP+ <=> dTDP-4-dehydro-beta-L-rhamnose + NADPH + H+ (R02777, EC 1.1.1.133). Catalysed by dTDP-4-dehydrorhamnose reductase: rfbD (NCF85_11530).

## GDP-Man biosynthesis, Fru-6P => GDP-Man (module M01000, complete in this genome)
(1) D-Fructose 6-phosphate <=> D-Mannose 6-phosphate. D-Mannose 6-phosphate <=> D-Fructose 6-phosphate (R00772, EC 5.3.1.8). Catalysed by mannose-6-phosphate isomerase: NCF85_00985, NCF85_16925; mannose-1-phosphate guanylyltransferase / mannose-6-phosphate isomerase: NCF85_01620, NCF85_04435.
(2) D-Mannose 6-phosphate <=> D-Mannose 1-phosphate (R01818, EC 5.4.2.8). Catalysed by phosphomannomutase: NCF85_14205.
(3) D-Mannose 1-phosphate => GDP-mannose. GTP + D-Mannose 1-phosphate <=> Diphosphate + GDP-mannose (R00885, EC 2.7.7.13). Catalysed by mannose-1-phosphate guanylyltransferase / mannose-6-phosphate isomerase: NCF85_01620, NCF85_04435.

## UDP-GlcA/GalA biosynthesis, UDP-Glc => UDP-GlcA => UDP-GalA (module M00999, complete in this genome)
(1) UDP-glucose => UDP-glucuronate. UDP-glucose + H2O + 2 NAD+ <=> UDP-glucuronate + 2 NADH + 2 H+ (R00286, EC 1.1.1.22). Catalysed by UDPglucose 6-dehydrogenase: NCF85_04455, NCF85_07665.
(2) UDP-glucuronate <=> UDP-D-galacturonate (R01385, EC 5.1.3.6). Catalysed by UDP-glucuronate 4-epimerase: NCF85_04400.

## UDP-ManNAcA biosynthesis, UDP-GlcNAc => UDP-ManNAcA (module M01014, complete in this genome)
(1) UDP-N-acetyl-alpha-D-glucosamine <=> UDP-N-acetyl-D-mannosamine (R00420, EC 5.1.3.14). Catalysed by UDP-N-acetylglucosamine 2-epimerase (non-hydrolysing): wecB (NCF85_11595).
(2) UDP-N-acetyl-D-mannosamine => UDP-N-acetyl-D-mannosaminouronate. UDP-N-acetyl-D-mannosamine + 2 NAD+ + H2O <=> UDP-N-acetyl-D-mannosaminouronate + 2 NADH + 2 H+ (R03317, EC 1.1.1.336). Catalysed by UDP-N-acetyl-D-mannosaminuronic acid dehydrogenase: wecC (NCF85_11600).

## CMP-KDO biosynthesis, ribulose-5P => CMP-KDO (module M00063, partly present)
(1) D-Ribulose 5-phosphate => D-Arabinose 5-phosphate. D-Arabinose 5-phosphate <=> D-Ribulose 5-phosphate (R01530, EC 5.3.1.13). Catalysed by arabinose-5-phosphate isomerase: NCF85_11630.
(2) D-Arabinose 5-phosphate => 3-Deoxy-D-manno-octulosonate 8-phosphate. 3-Deoxy-D-manno-octulosonate 8-phosphate + Orthophosphate <=> Phosphoenolpyruvate + D-Arabinose 5-phosphate + H2O (R03254, EC 2.5.1.55). Catalysed by 2-dehydro-3-deoxyphosphooctonate aldolase (KDO 8-P synthase): kdsA (NCF85_11625).
(3) 3-Deoxy-D-manno-octulosonate 8-phosphate => 3-Deoxy-D-manno-octulosonate. Reaction R03350. No gene is listed for this step.
(4) 3-Deoxy-D-manno-octulosonate => CMP-3-deoxy-D-manno-octulosonate. CTP + 3-Deoxy-D-manno-octulosonate <=> Diphosphate + CMP-3-deoxy-D-manno-octulosonate (R03351, EC 2.7.7.38). Catalysed by 3-deoxy-manno-octulosonate cytidylyltransferase (CMP-KDO synthetase): kdsB (NCF85_11635).

## UDP-Glc biosynthesis, Glc => UDP-Glc (module M00549, partly present)
(1) alpha-D-Glucose => alpha-D-Glucose 6-phosphate. ATP + alpha-D-Glucose <=> ADP + alpha-D-Glucose 6-phosphate (R01786, EC 2.7.1.2). Catalysed by glucokinase: glk (NCF85_01525).
(2) alpha-D-Glucose 6-phosphate => D-Glucose 1-phosphate. Reaction R00959. No gene is listed for this step.
(3) D-Glucose 1-phosphate => UDP-glucose. UTP + D-Glucose 1-phosphate <=> Diphosphate + UDP-glucose (R00289, EC 2.7.7.9). Catalysed by UTP--glucose-1-phosphate uridylyltransferase: galU (NCF85_16450).

## UDP-MurNAc biosynthesis, anhMurNAc => UDP-MurNAc (module M00996, partly present)
(1) 1,6-Anhydro-N-acetyl-beta-muramate => N-Acetylmuramic acid 6-phosphate. Reaction R12755. No gene is listed for this step.
(2) N-Acetylmuramic acid 6-phosphate => N-Acetylmuramate. Reaction R11785. No gene is listed for this step.
(3) N-Acetylmuramate => N-Acetylmuramic acid alpha-1-phosphate. N-Acetylmuramate + ATP <=> N-Acetylmuramic acid alpha-1-phosphate + ADP (R11024, EC 2.7.1.221). Catalysed by N-acetylmuramate 1-kinase: NCF85_04680.
(4) N-Acetylmuramic acid alpha-1-phosphate => UDP-N-acetylmuramate. N-Acetylmuramic acid alpha-1-phosphate + UTP <=> UDP-N-acetylmuramate + Diphosphate (R11025, EC 2.7.7.99). Catalysed by N-acetyl-alpha-D-muramate 1-phosphate uridylyltransferase: NCF85_04685.

## Further reactions
  UDP-glucose <=> UDP-alpha-D-galactose (R00291, EC 5.1.3.2). Catalysed by UDP-glucose 4-epimerase: galE (NCF85_11095).
  alpha-D-Glucose 6-phosphate <=> D-Fructose 6-phosphate (R13199, EC 5.3.1.9). Catalysed by glucose-6-phosphate isomerase: pgi (NCF85_03735).
  N-Acetyl-D-glucosamine => N-Acetyl-alpha-D-glucosamine 1-phosphate. N-Acetyl-D-glucosamine + ATP <=> N-Acetyl-alpha-D-glucosamine 1-phosphate + ADP (R08968, EC 2.7.1.162, 2.7.1.-). Catalysed by N-acetylmuramate 1-kinase: NCF85_04680.
  D-Fructose => D-Fructose 6-phosphate. ATP + D-Fructose <=> ADP + D-Fructose 6-phosphate (R00760, EC 2.7.1.4). Catalysed by fructokinase: NCF85_00990.

## Modules complete in this genome
  dTDP-L-Rha biosynthesis, Glc-1P => dTDP-L-Rha (M00793)
  UDP-GlcNAc biosynthesis, prokaryotes, Fru-6P => UDP-GlcNAc (M00909)
  UDP-MurNAc biosynthesis, Fru-6P => UDP-MurNAc (M00995)
  UDP-GlcA/GalA biosynthesis, UDP-Glc => UDP-GlcA => UDP-GalA (M00999)
  UDP-ManNAcA biosynthesis, UDP-GlcNAc => UDP-ManNAcA (M01014)
  GDP-Man biosynthesis, Fru-6P => GDP-Man (M01000)
